One subsystem of KBase model GCF_000265365.1, a genome-scale metabolic model of Alistipes finegoldii DSM 17242: 29 reactions and 14 genes.
The model file names no subsystems; reactions are grouped by the subsystem or pathway that their identifiers have in BiGG, VMH, KEGG or MetaCyc, so a group may be only a fragment of its pathway.

1. Dodecanoyl-[acyl-carrier protein]:malonyl-CoA C-acyltransferase(decarboxylating, oxoacyl- and enoyl-reducing), EC 1.3.1.9, 2.3.1.86
   NADH + 2 H+ + (2E)-Dodecenoyl-[acp] → NAD + Dodecanoyl-ACP  (cytosol)
   Genes: ALFI_RS10055

2. dodecanoyl-[acyl-carrier-protein]:malonyl-[acyl-carrier-protein] C-acyltransferase (decarboxylating), EC 2.3.1.179, 2.3.1.180, 2.3.1.41
   Dodecanoyl-ACP + Malonyl-acyl-carrierprotein- → CO2 + 3-oxotetradecanoyl-acp + ACP  (cytosol)
   Genes: (ALFI_RS07540 and ALFI_RS01295 and ALFI_RS16190 and ALFI_RS02965) or ALFI_RS07580

3. (3R)-3-Hydroxytetradecanoyl-[acyl-carrier-protein]:NADP+ oxidoreductase, EC 1.1.1.100, 2.3.1.85, 2.3.1.86
   NADP + HMA ⇌ NADPH + 3-oxotetradecanoyl-acp  (cytosol)
   Genes: ALFI_RS07535 and ALFI_RS07585 and ALFI_RS14995

4. [Acyl-carrier-protein] acetyltransferase
   CoA + H+ + hexadecanoyl-acp ⇌ Palmitoyl-CoA + ACP  (cytosol)
   Genes: ALFI_RS12490

5. Malonyl-CoA:[acyl-carrier-protein] S-malonyltransferase, EC 2.3.1.39, 2.3.1.85, 2.3.1.86
   H+ + Malonyl-CoA + ACP ⇌ CoA + Malonyl-acyl-carrierprotein-  (cytosol)
   Genes: ALFI_RS12490

6. butyryl-[acyl-carrier protein]:malonyl-[acyl-carrier-protein] C-acyltransferase (decarboxylating), EC 2.3.1.179, 2.3.1.180, 2.3.1.41
   Butyryl-ACP + Malonyl-acyl-carrierprotein- → CO2 + 3-Oxohexanoyl-[acp] + ACP  (cytosol)
   Genes: (ALFI_RS07540 and ALFI_RS01295 and ALFI_RS16190 and ALFI_RS02965) or ALFI_RS07580

7. (3R)-3-Hydroxyhexanoyl-[acyl-carrier-protein]:NADP+ oxidoreductase, EC 1.1.1.100, 2.3.1.85, 2.3.1.86
   NADP + D-3-Hydroxyhexanoyl-[acp] ⇌ NADPH + 3-Oxohexanoyl-[acp]  (cytosol)
   Genes: ALFI_RS07535 and ALFI_RS07585 and ALFI_RS14995

8. acetyl-CoA:[acyl-carrier-protein] S-acetyltransferase, EC 2.3.1.179, 2.3.1.180, 2.3.1.38
   Acetyl-CoA + ACP ⇌ CoA + Acetyl-ACP  (cytosol)
   Genes: ALFI_RS07540 and ALFI_RS01295 and ALFI_RS16190 and ALFI_RS02965

9. Acyl-[acyl-carrier-protein]:malonyl-[acyl-carrier-protein] C-acyltransferase (decarboxylating), EC 2.3.1.179, 2.3.1.180, 2.3.1.41
   Malonyl-acyl-carrierprotein- + Acetyl-ACP → CO2 + Acetoacetyl-ACP + ACP  (cytosol)
   Genes: (ALFI_RS07540 and ALFI_RS01295 and ALFI_RS16190 and ALFI_RS02965) or ALFI_RS07580

10. (3R)-3-Hydroxybutanoyl-[acyl-carrier protein]:NADP+ oxidoreductase, EC 1.1.1.100, 2.3.1.85, 2.3.1.86
   NADP + (R)-3-Hydroxybutanoyl-[acyl-carrier protein] ⇌ NADPH + Acetoacetyl-ACP  (cytosol)
   Genes: ALFI_RS07535 and ALFI_RS07585 and ALFI_RS14995

11. fatty-acyl-ACP synthase (n-C14:0ACP), mitochondrial
   H2O + 2 NADP + CO2 + Myristoyl-ACP + ACP → 2 NADPH + 2 H+ + Dodecanoyl-ACP + Malonyl-acyl-carrierprotein-  (cytosol)

12. hexanoyl-[acyl-carrier protein]:malonyl-[acyl-carrier-protein] C-acyltransferase (decarboxylating), EC 2.3.1.179, 2.3.1.180, 2.3.1.41
   H+ + Hexanoyl-ACP + Malonyl-acyl-carrierprotein- → CO2 + 3-oxooctanoyl-acp + ACP  (cytosol)
   Genes: (ALFI_RS07540 and ALFI_RS01295 and ALFI_RS16190 and ALFI_RS02965) or ALFI_RS07580

13. (3R)-3-Hydroxyoctanoyl-[acyl-carrier-protein]:NADP+ oxidoreductase, EC 1.1.1.100, 2.3.1.85, 2.3.1.86
   NADP + (R)-3-Hydroxyoctanoyl-[acyl-carrier protein] ⇌ NADPH + H+ + 3-oxooctanoyl-acp  (cytosol)
   Genes: ALFI_RS07535 and ALFI_RS07585 and ALFI_RS14995

14. Decanoyl-[acyl-carrier protein]:malonyl-[acyl-carrier-protein] C-acyltransferase (decarboxylating), EC 2.3.1.179, 2.3.1.180, 2.3.1.41
   Decanoyl-ACP + Malonyl-acyl-carrierprotein- → CO2 + 3-oxododecanoyl-acp + ACP  (cytosol)
   Genes: (ALFI_RS07540 and ALFI_RS01295 and ALFI_RS16190 and ALFI_RS02965) or ALFI_RS07580

15. (3R)-3-Hydroxydodecanoyl-[acyl-carrier-protein]:NADP+ oxidoreductase, EC 1.1.1.100, 2.3.1.85, 2.3.1.86
   NADP + D-3-Hydroxydodecanoyl-[acp] ⇌ NADPH + 3-oxododecanoyl-acp  (cytosol)
   Genes: ALFI_RS07535 and ALFI_RS07585 and ALFI_RS14995

16. Tetradecanoyl-[acyl-carrier protein]:malonyl-[acyl-carrier-protein] C-acyltransferase (decarboxylating), EC 2.3.1.179, 2.3.1.180, 2.3.1.41
   Myristoyl-ACP + Malonyl-acyl-carrierprotein- → CO2 + 3-oxohexadecanoyl-acp + ACP  (cytosol)
   Genes: (ALFI_RS07540 and ALFI_RS01295 and ALFI_RS16190 and ALFI_RS02965) or ALFI_RS07580

17. (3R)-3-Hydroxypalmitoyl-[acyl-carrier-protein]:NADP+ oxidoreductase, EC 1.1.1.100, 2.3.1.85, 2.3.1.86
   NADP + R-3-hydroxypalmitoyl-acyl-carrierprotein- ⇌ NADPH + 3-oxohexadecanoyl-acp  (cytosol)
   Genes: ALFI_RS07535 and ALFI_RS07585 and ALFI_RS14995

18. Octanoyl-[acyl-carrier protein]:malonyl-[acyl-carrier-protein] C-acyltransferase (decarboxylating), EC 2.3.1.179, 2.3.1.180, 2.3.1.41
   Octanoyl-ACP + Malonyl-acyl-carrierprotein- → CO2 + 3-oxodecanoyl-acp + ACP  (cytosol)
   Genes: (ALFI_RS07540 and ALFI_RS01295 and ALFI_RS16190 and ALFI_RS02965) or ALFI_RS07580

19. (3R)-3-Hydroxydecanoyl-[acyl-carrier-protein]:NADP+ oxidoreductase, EC 1.1.1.100, 2.3.1.85, 2.3.1.86
   NADP + (R)-3-Hydroxydecanoyl-[acyl-carrier protein] ⇌ NADPH + H+ + 3-oxodecanoyl-acp  (cytosol)
   Genes: ALFI_RS07535 and ALFI_RS07585 and ALFI_RS14995

20. Decanoyl-[acyl-carrier protein]:malonyl-CoA C-acyltransferase(decarboxylating, oxoacyl- and enoyl-reducing), EC 1.3.1.9, 2.3.1.86
   NADH + 2 H+ + (2E)-Decenoyl-[acp] → NAD + Decanoyl-ACP  (cytosol)
   Genes: ALFI_RS10055

21. Butyryl-[acyl-carrier protein]:malonyl-CoA C-acyltransferase(decarboxylating, oxoacyl- and enoyl-reducing), EC 1.3.1.9, 2.3.1.86
   NADH + 2 H+ + But-2-enoyl-[acyl-carrier protein] → NAD + Butyryl-ACP  (cytosol)
   Genes: ALFI_RS10055

22. rxn07579, EC 1.3.1.-, 1.3.1.9
   NADH + H+ + (2E)-Octadecenoyl-[acp] ⇌ NAD + Stearoyl-[acyl-carrier protein]  (cytosol)
   Genes: ALFI_RS10055

23. fatty-acid--CoA ligase (hexadecenoate), peroxisomal
   ATP + CoA + hexadecenoate → PPi + AMP + Hexadecenoyl-CoA  (cytosol)
   Genes: ALFI_RS12845 and ALFI_RS07565 and ALFI_RS01860 and ALFI_RS15545

24. Octanoyl-[acyl-carrier protein]:malonyl-CoA C-acyltransferase(decarboxylating, oxoacyl- and enoyl-reducing), EC 1.3.1.9, 2.3.1.86
   NADH + H+ + (2E)-Octenoyl-[acp] → NAD + Octanoyl-ACP  (cytosol)
   Genes: ALFI_RS10055

25. Palmitate:CoA ligase (AMP-forming), EC 6.2.1.3
   ATP + CoA + Palmitate → PPi + AMP + H+ + Palmitoyl-CoA  (cytosol)
   Genes: ALFI_RS12845 and ALFI_RS07565 and ALFI_RS15545 and ALFI_RS01860

26. Hexadecanoyl-[acyl-carrier protein]:malonyl-CoA C-acyltransferase(decarboxylating, oxoacyl- and enoyl-reducing), EC 1.3.1.9, 2.3.1.86
   NADH + H+ + (2E)-Hexadecenoyl-[acp] → NAD + hexadecanoyl-acp  (cytosol)
   Genes: ALFI_RS10055

27. Tetradecanoyl-[acyl-carrier protein]:malonyl-CoA C-acyltransferase(decarboxylating, oxoacyl- and enoyl-reducing), EC 1.3.1.9, 2.3.1.86
   NADH + 2 H+ + (2E)-Tetradecenoyl-[acp] → NAD + Myristoyl-ACP  (cytosol)
   Genes: ALFI_RS10055

28. Hexanoyl-[acyl-carrier protein]:malonyl-CoA C-acyltransferase(decarboxylating, oxoacyl- and enoyl-reducing), EC 1.3.1.9, 2.3.1.86
   NADH + H+ + (2E)-Hexenoyl-[acp] → NAD + Hexanoyl-ACP  (cytosol)
   Genes: ALFI_RS10055

29. Myristicoyl-CoA desaturase (n-C14:0CoA -> n-C14:1CoA)
   2 H2O + NADP + Tetradecenoyl-CoA → NADPH + O2 + 2 H+ + Myristoyl-CoA  (cytosol)

Genes: ALFI_RS07540, ALFI_RS01295, ALFI_RS16190, ALFI_RS02965, ALFI_RS07580, ALFI_RS10055, ALFI_RS12490, ALFI_RS07535, ALFI_RS07585, ALFI_RS14995, ALFI_RS12845, ALFI_RS07565, ALFI_RS01860, ALFI_RS15545

Subsystem: Fatty acid biosynthesis